One subsystem of Model Exported from COBRA Toolbox (hongzhonglu/yeast_GEM_multi_omics_analysis), a genome-scale metabolic model of Saccharomyces cerevisiae S288C: 314 reactions and 19 genes (part 2 of 3).

reaction | equation | compartment | EC | gene rule | PMID
MLCL (2-16:1, 3-16:0, 4-18:1):PC (1-18:0, 2-16:1) acyltransferase, mitochondrial membrane | monolysocardiolipin (2-16:1, 3-16:0, 4-18:1) + phosphatidylcholine (1-18:0, 2-16:1) <-> cardiolipin (1-16:1, 2-16:1, 3-16:0, 4-18:1) + 1-acylglycerophosphocholine (18:0) | cytoplasm | - | TAZ1 | -
MLCL (2-16:1, 3-16:0, 4-18:1):PC (1-18:0, 2-18:1) acyltransferase, mitochondrial membrane | monolysocardiolipin (2-16:1, 3-16:0, 4-18:1) + phosphatidylcholine (1-18:0, 2-18:1) <-> cardiolipin (1-18:1, 2-16:1, 3-16:0, 4-18:1) + 1-acylglycerophosphocholine (18:0) | cytoplasm | - | TAZ1 | -
CL (1-18:1, 2-16:1, 3-16:0, 4-18:1) phospholipase (3-position), mitochondrial membrane | H2O + cardiolipin (1-18:1, 2-16:1, 3-16:0, 4-18:1) -> H+ + palmitate + monolysocardiolipin (1-18:1, 2-16:1, 4-18:1) | cytoplasm | - | CLD1 | -
MLCL (1-18:1, 2-16:1, 4-18:1):PC (1-16:0, 2-16:1) acyltransferase, mitochondrial membrane | monolysocardiolipin (1-18:1, 2-16:1, 4-18:1) + phosphatidylcholine (1-16:0, 2-16:1) <-> cardiolipin (1-18:1, 2-16:1, 3-16:1, 4-18:1) + 1-acylglycerophosphocholine (16:0) | cytoplasm | - | TAZ1 | -
MLCL (2-16:1, 3-16:1, 4-18:1):PC (1-16:0, 2-18:1) acyltransferase, mitochondrial membrane | monolysocardiolipin (2-16:1, 3-16:1, 4-18:1) + phosphatidylcholine (1-16:0, 2-18:1) <-> cardiolipin (1-18:1, 2-16:1, 3-16:1, 4-18:1) + 1-acylglycerophosphocholine (16:0) | cytoplasm | - | TAZ1 | -
MLCL (2-16:1, 3-16:1, 4-18:1):PC (1-16:1, 2-18:1) acyltransferase, mitochondrial membrane | monolysocardiolipin (2-16:1, 3-16:1, 4-18:1) + phosphatidylcholine (1-16:1, 2-18:1) <-> cardiolipin (1-18:1, 2-16:1, 3-16:1, 4-18:1) + 1-acylglycerophosphocholine (16:1) | cytoplasm | - | TAZ1 | -
MLCL (2-16:1, 3-16:1, 4-18:1):PC (1-18:0, 2-18:1) acyltransferase, mitochondrial membrane | monolysocardiolipin (2-16:1, 3-16:1, 4-18:1) + phosphatidylcholine (1-18:0, 2-18:1) <-> cardiolipin (1-18:1, 2-16:1, 3-16:1, 4-18:1) + 1-acylglycerophosphocholine (18:0) | cytoplasm | - | TAZ1 | -
MLCL (2-16:1, 3-16:1, 4-18:1):PC (1-18:1, 2-18:1) acyltransferase, mitochondrial membrane | monolysocardiolipin (2-16:1, 3-16:1, 4-18:1) + phosphatidylcholine (1-18:1, 2-18:1) <-> cardiolipin (1-18:1, 2-16:1, 3-16:1, 4-18:1) + 1-acylglycerophosphocholine (18:1) | cytoplasm | - | TAZ1 | -
MLCL (1-18:1, 2-16:1, 4-18:1):PC (1-16:1, 2-16:1) acyltransferase, mitochondrial membrane | monolysocardiolipin (1-18:1, 2-16:1, 4-18:1) + phosphatidylcholine (1-16:1, 2-16:1) <-> cardiolipin (1-18:1, 2-16:1, 3-16:1, 4-18:1) + 1-acylglycerophosphocholine (16:1) | cytoplasm | - | TAZ1 | -
MLCL (1-18:1, 2-16:1, 4-18:1):PC (1-18:0, 2-16:1) acyltransferase, mitochondrial membrane | monolysocardiolipin (1-18:1, 2-16:1, 4-18:1) + phosphatidylcholine (1-18:0, 2-16:1) <-> cardiolipin (1-18:1, 2-16:1, 3-16:1, 4-18:1) + 1-acylglycerophosphocholine (18:0) | cytoplasm | - | TAZ1 | -
MLCL (1-18:1, 2-16:1, 4-18:1):PC (1-18:1, 2-16:1) acyltransferase, mitochondrial membrane | monolysocardiolipin (1-18:1, 2-16:1, 4-18:1) + phosphatidylcholine (1-18:1, 2-16:1) <-> cardiolipin (1-18:1, 2-16:1, 3-16:1, 4-18:1) + 1-acylglycerophosphocholine (18:1) | cytoplasm | - | TAZ1 | -
MLCL (2-16:1, 3-16:0, 4-18:1):PC (1-18:1, 2-18:1) acyltransferase, mitochondrial membrane | monolysocardiolipin (2-16:1, 3-16:0, 4-18:1) + phosphatidylcholine (1-18:1, 2-18:1) <-> cardiolipin (1-18:1, 2-16:1, 3-16:0, 4-18:1) + 1-acylglycerophosphocholine (18:1) | cytoplasm | - | TAZ1 | -
MLCL (2-16:1, 3-16:0, 4-18:1):PC (1-16:0, 2-18:1) acyltransferase, mitochondrial membrane | monolysocardiolipin (2-16:1, 3-16:0, 4-18:1) + phosphatidylcholine (1-16:0, 2-18:1) <-> cardiolipin (1-18:1, 2-16:1, 3-16:0, 4-18:1) + 1-acylglycerophosphocholine (16:0) | cytoplasm | - | TAZ1 | -
MLCL (2-16:1, 3-16:0, 4-18:1):PC (1-16:1, 2-18:1) acyltransferase, mitochondrial membrane | monolysocardiolipin (2-16:1, 3-16:0, 4-18:1) + phosphatidylcholine (1-16:1, 2-18:1) <-> cardiolipin (1-18:1, 2-16:1, 3-16:0, 4-18:1) + 1-acylglycerophosphocholine (16:1) | cytoplasm | - | TAZ1 | -
MLCL (2-16:1, 3-16:1, 4-18:1):PC (1-16:1, 2-16:1) acyltransferase, mitochondrial membrane | monolysocardiolipin (2-16:1, 3-16:1, 4-18:1) + phosphatidylcholine (1-16:1, 2-16:1) <-> cardiolipin (1-16:1, 2-16:1, 3-16:1, 4-18:1) + 1-acylglycerophosphocholine (16:1) | cytoplasm | - | TAZ1 | -
MLCL (2-16:1, 3-16:1, 4-18:1):PC (1-16:0, 2-16:1) acyltransferase, mitochondrial membrane | monolysocardiolipin (2-16:1, 3-16:1, 4-18:1) + phosphatidylcholine (1-16:0, 2-16:1) <-> cardiolipin (1-16:1, 2-16:1, 3-16:1, 4-18:1) + 1-acylglycerophosphocholine (16:0) | cytoplasm | - | TAZ1 | -
MLCL (2-16:1, 3-16:1, 4-18:1):PC (1-18:0, 2-16:1) acyltransferase, mitochondrial membrane | monolysocardiolipin (2-16:1, 3-16:1, 4-18:1) + phosphatidylcholine (1-18:0, 2-16:1) <-> cardiolipin (1-16:1, 2-16:1, 3-16:1, 4-18:1) + 1-acylglycerophosphocholine (18:0) | cytoplasm | - | TAZ1 | -
MLCL (2-16:1, 3-16:1, 4-18:1):PC (1-18:1, 2-16:1) acyltransferase, mitochondrial membrane | monolysocardiolipin (2-16:1, 3-16:1, 4-18:1) + phosphatidylcholine (1-18:1, 2-16:1) <-> cardiolipin (1-16:1, 2-16:1, 3-16:1, 4-18:1) + 1-acylglycerophosphocholine (18:1) | cytoplasm | - | TAZ1 | -
MLCL (1-16:1, 2-16:1, 4-18:1):PC (1-16:0, 2-16:1) acyltransferase, mitochondrial membrane | monolysocardiolipin (1-16:1, 2-16:1, 4-18:1) + phosphatidylcholine (1-16:0, 2-16:1) <-> cardiolipin (1-16:1, 2-16:1, 3-16:1, 4-18:1) + 1-acylglycerophosphocholine (16:0) | cytoplasm | - | TAZ1 | -
MLCL (1-16:1, 2-16:1, 4-18:1):PC (1-16:1, 2-16:1) acyltransferase, mitochondrial membrane | monolysocardiolipin (1-16:1, 2-16:1, 4-18:1) + phosphatidylcholine (1-16:1, 2-16:1) <-> cardiolipin (1-16:1, 2-16:1, 3-16:1, 4-18:1) + 1-acylglycerophosphocholine (16:1) | cytoplasm | - | TAZ1 | -
MLCL (1-16:1, 2-16:1, 4-18:1):PC (1-18:0, 2-16:1) acyltransferase, mitochondrial membrane | monolysocardiolipin (1-16:1, 2-16:1, 4-18:1) + phosphatidylcholine (1-18:0, 2-16:1) <-> cardiolipin (1-16:1, 2-16:1, 3-16:1, 4-18:1) + 1-acylglycerophosphocholine (18:0) | cytoplasm | - | TAZ1 | -
MLCL (1-16:1, 2-16:1, 4-18:1):PC (1-18:1, 2-16:1) acyltransferase, mitochondrial membrane | monolysocardiolipin (1-16:1, 2-16:1, 4-18:1) + phosphatidylcholine (1-18:1, 2-16:1) <-> cardiolipin (1-16:1, 2-16:1, 3-16:1, 4-18:1) + 1-acylglycerophosphocholine (18:1) | cytoplasm | - | TAZ1 | -
MLCL (2-18:1, 3-16:0, 4-16:1):PC (1-18:1, 2-16:1) acyltransferase, mitochondrial membrane | monolysocardiolipin (2-18:1, 3-16:0, 4-16:1) + phosphatidylcholine (1-18:1, 2-16:1) <-> cardiolipin (1-16:1, 2-18:1, 3-16:0, 4-16:1) + 1-acylglycerophosphocholine (18:1) | cytoplasm | - | TAZ1 | -
MLCL (2-18:1, 3-16:0, 4-16:1):PC (1-16:0, 2-16:1) acyltransferase, mitochondrial membrane | monolysocardiolipin (2-18:1, 3-16:0, 4-16:1) + phosphatidylcholine (1-16:0, 2-16:1) <-> cardiolipin (1-16:1, 2-18:1, 3-16:0, 4-16:1) + 1-acylglycerophosphocholine (16:0) | cytoplasm | - | TAZ1 | -
MLCL (2-18:1, 3-16:0, 4-16:1):PC (1-16:1, 2-16:1) acyltransferase, mitochondrial membrane | monolysocardiolipin (2-18:1, 3-16:0, 4-16:1) + phosphatidylcholine (1-16:1, 2-16:1) <-> cardiolipin (1-16:1, 2-18:1, 3-16:0, 4-16:1) + 1-acylglycerophosphocholine (16:1) | cytoplasm | - | TAZ1 | -
MLCL (2-18:1, 3-16:0, 4-16:1):PC (1-18:0, 2-16:1) acyltransferase, mitochondrial membrane | monolysocardiolipin (2-18:1, 3-16:0, 4-16:1) + phosphatidylcholine (1-18:0, 2-16:1) <-> cardiolipin (1-16:1, 2-18:1, 3-16:0, 4-16:1) + 1-acylglycerophosphocholine (18:0) | cytoplasm | - | TAZ1 | -
MLCL (2-18:1, 3-16:0, 4-16:1):PC (1-18:0, 2-18:1) acyltransferase, mitochondrial membrane | monolysocardiolipin (2-18:1, 3-16:0, 4-16:1) + phosphatidylcholine (1-18:0, 2-18:1) <-> 1-acylglycerophosphocholine (18:0) + cardiolipin (1-18:1, 2-18:1, 3-16:0, 4-16:1) | cytoplasm | - | TAZ1 | -
MLCL (2-18:1, 3-16:1, 4-16:1):PC (1-18:0, 2-16:1) acyltransferase, mitochondrial membrane | monolysocardiolipin (2-18:1, 3-16:1, 4-16:1) + phosphatidylcholine (1-18:0, 2-16:1) <-> cardiolipin (1-16:1, 2-18:1, 3-16:1, 4-16:1) + 1-acylglycerophosphocholine (18:0) | cytoplasm | - | TAZ1 | -
MLCL (2-18:1, 3-16:1, 4-16:1):PC (1-16:0, 2-16:1) acyltransferase, mitochondrial membrane | monolysocardiolipin (2-18:1, 3-16:1, 4-16:1) + phosphatidylcholine (1-16:0, 2-16:1) <-> cardiolipin (1-16:1, 2-18:1, 3-16:1, 4-16:1) + 1-acylglycerophosphocholine (16:0) | cytoplasm | - | TAZ1 | -
MLCL (2-18:1, 3-16:1, 4-16:1):PC (1-16:1, 2-16:1) acyltransferase, mitochondrial membrane | monolysocardiolipin (2-18:1, 3-16:1, 4-16:1) + phosphatidylcholine (1-16:1, 2-16:1) <-> cardiolipin (1-16:1, 2-18:1, 3-16:1, 4-16:1) + 1-acylglycerophosphocholine (16:1) | cytoplasm | - | TAZ1 | -
MLCL (2-18:1, 3-16:1, 4-16:1):PC (1-18:1, 2-16:1) acyltransferase, mitochondrial membrane | monolysocardiolipin (2-18:1, 3-16:1, 4-16:1) + phosphatidylcholine (1-18:1, 2-16:1) <-> cardiolipin (1-16:1, 2-18:1, 3-16:1, 4-16:1) + 1-acylglycerophosphocholine (18:1) | cytoplasm | - | TAZ1 | -
MLCL (1-16:1, 2-18:1, 4-16:1):PC (1-16:0, 2-16:1) acyltransferase, mitochondrial membrane | monolysocardiolipin (1-16:1, 2-18:1, 4-16:1) + phosphatidylcholine (1-16:0, 2-16:1) <-> cardiolipin (1-16:1, 2-18:1, 3-16:1, 4-16:1) + 1-acylglycerophosphocholine (16:0) | cytoplasm | - | TAZ1 | -
MLCL (1-16:1, 2-18:1, 4-16:1):PC (1-16:1, 2-16:1) acyltransferase, mitochondrial membrane | monolysocardiolipin (1-16:1, 2-18:1, 4-16:1) + phosphatidylcholine (1-16:1, 2-16:1) <-> cardiolipin (1-16:1, 2-18:1, 3-16:1, 4-16:1) + 1-acylglycerophosphocholine (16:1) | cytoplasm | - | TAZ1 | -
MLCL (1-16:1, 2-18:1, 4-16:1):PC (1-18:0, 2-16:1) acyltransferase, mitochondrial membrane | monolysocardiolipin (1-16:1, 2-18:1, 4-16:1) + phosphatidylcholine (1-18:0, 2-16:1) <-> cardiolipin (1-16:1, 2-18:1, 3-16:1, 4-16:1) + 1-acylglycerophosphocholine (18:0) | cytoplasm | - | TAZ1 | -
MLCL (1-16:1, 2-18:1, 4-16:1):PC (1-18:1, 2-16:1) acyltransferase, mitochondrial membrane | monolysocardiolipin (1-16:1, 2-18:1, 4-16:1) + phosphatidylcholine (1-18:1, 2-16:1) <-> cardiolipin (1-16:1, 2-18:1, 3-16:1, 4-16:1) + 1-acylglycerophosphocholine (18:1) | cytoplasm | - | TAZ1 | -
MLCL (2-18:1, 3-16:0, 4-16:1):PC (1-18:1, 2-18:1) acyltransferase, mitochondrial membrane | monolysocardiolipin (2-18:1, 3-16:0, 4-16:1) + phosphatidylcholine (1-18:1, 2-18:1) <-> 1-acylglycerophosphocholine (18:1) + cardiolipin (1-18:1, 2-18:1, 3-16:0, 4-16:1) | cytoplasm | - | TAZ1 | -
MLCL (2-18:1, 3-16:1, 4-16:1):PC (1-18:1, 2-18:1) acyltransferase, mitochondrial membrane | monolysocardiolipin (2-18:1, 3-16:1, 4-16:1) + phosphatidylcholine (1-18:1, 2-18:1) <-> 1-acylglycerophosphocholine (18:1) + cardiolipin (1-18:1, 2-18:1, 3-16:1, 4-16:1) | cytoplasm | - | TAZ1 | -
MLCL (2-18:1, 3-18:0, 4-16:1):PC (1-18:1, 2-16:1) acyltransferase, mitochondrial membrane | monolysocardiolipin (2-18:1, 3-18:0, 4-16:1) + phosphatidylcholine (1-18:1, 2-16:1) <-> cardiolipin (1-16:1, 2-18:1, 3-18:0, 4-16:1) + 1-acylglycerophosphocholine (18:1) | cytoplasm | - | TAZ1 | -
MLCL (2-18:1, 3-18:0, 4-16:1):PC (1-16:0, 2-16:1) acyltransferase, mitochondrial membrane | monolysocardiolipin (2-18:1, 3-18:0, 4-16:1) + phosphatidylcholine (1-16:0, 2-16:1) <-> cardiolipin (1-16:1, 2-18:1, 3-18:0, 4-16:1) + 1-acylglycerophosphocholine (16:0) | cytoplasm | - | TAZ1 | -
MLCL (2-18:1, 3-18:0, 4-16:1):PC (1-16:1, 2-16:1) acyltransferase, mitochondrial membrane | monolysocardiolipin (2-18:1, 3-18:0, 4-16:1) + phosphatidylcholine (1-16:1, 2-16:1) <-> cardiolipin (1-16:1, 2-18:1, 3-18:0, 4-16:1) + 1-acylglycerophosphocholine (16:1) | cytoplasm | - | TAZ1 | -
MLCL (2-18:1, 3-18:0, 4-16:1):PC (1-18:0, 2-16:1) acyltransferase, mitochondrial membrane | monolysocardiolipin (2-18:1, 3-18:0, 4-16:1) + phosphatidylcholine (1-18:0, 2-16:1) <-> cardiolipin (1-16:1, 2-18:1, 3-18:0, 4-16:1) + 1-acylglycerophosphocholine (18:0) | cytoplasm | - | TAZ1 | -
MLCL (2-18:1, 3-16:1, 4-16:1):PC (1-18:0, 2-18:1) acyltransferase, mitochondrial membrane | monolysocardiolipin (2-18:1, 3-16:1, 4-16:1) + phosphatidylcholine (1-18:0, 2-18:1) <-> 1-acylglycerophosphocholine (18:0) + cardiolipin (1-18:1, 2-18:1, 3-16:1, 4-16:1) | cytoplasm | - | TAZ1 | -
MLCL (2-18:1, 3-18:0, 4-16:1):PC (1-18:0, 2-18:1) acyltransferase, mitochondrial membrane | monolysocardiolipin (2-18:1, 3-18:0, 4-16:1) + phosphatidylcholine (1-18:0, 2-18:1) <-> 1-acylglycerophosphocholine (18:0) + cardiolipin (1-18:1, 2-18:1, 3-18:0, 4-16:1) | cytoplasm | - | TAZ1 | -
MLCL (2-18:1, 3-18:1, 4-16:1):PC (1-18:0, 2-16:1) acyltransferase, mitochondrial membrane | monolysocardiolipin (2-18:1, 3-18:1, 4-16:1) + phosphatidylcholine (1-18:0, 2-16:1) <-> cardiolipin (1-16:1, 2-18:1, 3-18:1, 4-16:1) + 1-acylglycerophosphocholine (18:0) | cytoplasm | - | TAZ1 | -
MLCL (2-18:1, 3-18:1, 4-16:1):PC (1-16:0, 2-16:1) acyltransferase, mitochondrial membrane | monolysocardiolipin (2-18:1, 3-18:1, 4-16:1) + phosphatidylcholine (1-16:0, 2-16:1) <-> cardiolipin (1-16:1, 2-18:1, 3-18:1, 4-16:1) + 1-acylglycerophosphocholine (16:0) | cytoplasm | - | TAZ1 | -
MLCL (2-18:1, 3-18:1, 4-16:1):PC (1-16:1, 2-16:1) acyltransferase, mitochondrial membrane | monolysocardiolipin (2-18:1, 3-18:1, 4-16:1) + phosphatidylcholine (1-16:1, 2-16:1) <-> cardiolipin (1-16:1, 2-18:1, 3-18:1, 4-16:1) + 1-acylglycerophosphocholine (16:1) | cytoplasm | - | TAZ1 | -
MLCL (2-18:1, 3-18:1, 4-16:1):PC (1-18:1, 2-16:1) acyltransferase, mitochondrial membrane | monolysocardiolipin (2-18:1, 3-18:1, 4-16:1) + phosphatidylcholine (1-18:1, 2-16:1) <-> cardiolipin (1-16:1, 2-18:1, 3-18:1, 4-16:1) + 1-acylglycerophosphocholine (18:1) | cytoplasm | - | TAZ1 | -
MLCL (1-16:1, 2-18:1, 4-16:1):PC (1-16:0, 2-18:1) acyltransferase, mitochondrial membrane | monolysocardiolipin (1-16:1, 2-18:1, 4-16:1) + phosphatidylcholine (1-16:0, 2-18:1) <-> cardiolipin (1-16:1, 2-18:1, 3-18:1, 4-16:1) + 1-acylglycerophosphocholine (16:0) | cytoplasm | - | TAZ1 | -
MLCL (1-16:1, 2-18:1, 4-16:1):PC (1-16:1, 2-18:1) acyltransferase, mitochondrial membrane | monolysocardiolipin (1-16:1, 2-18:1, 4-16:1) + phosphatidylcholine (1-16:1, 2-18:1) <-> cardiolipin (1-16:1, 2-18:1, 3-18:1, 4-16:1) + 1-acylglycerophosphocholine (16:1) | cytoplasm | - | TAZ1 | -
MLCL (1-16:1, 2-18:1, 4-16:1):PC (1-18:0, 2-18:1) acyltransferase, mitochondrial membrane | monolysocardiolipin (1-16:1, 2-18:1, 4-16:1) + phosphatidylcholine (1-18:0, 2-18:1) <-> cardiolipin (1-16:1, 2-18:1, 3-18:1, 4-16:1) + 1-acylglycerophosphocholine (18:0) | cytoplasm | - | TAZ1 | -
MLCL (1-16:1, 2-18:1, 4-16:1):PC (1-18:1, 2-18:1) acyltransferase, mitochondrial membrane | monolysocardiolipin (1-16:1, 2-18:1, 4-16:1) + phosphatidylcholine (1-18:1, 2-18:1) <-> cardiolipin (1-16:1, 2-18:1, 3-18:1, 4-16:1) + 1-acylglycerophosphocholine (18:1) | cytoplasm | - | TAZ1 | -
MLCL (2-18:1, 3-18:0, 4-16:1):PC (1-18:1, 2-18:1) acyltransferase, mitochondrial membrane | monolysocardiolipin (2-18:1, 3-18:0, 4-16:1) + phosphatidylcholine (1-18:1, 2-18:1) <-> 1-acylglycerophosphocholine (18:1) + cardiolipin (1-18:1, 2-18:1, 3-18:0, 4-16:1) | cytoplasm | - | TAZ1 | -
MLCL (2-18:1, 3-18:1, 4-16:1):PC (1-18:1, 2-18:1) acyltransferase, mitochondrial membrane | monolysocardiolipin (2-18:1, 3-18:1, 4-16:1) + phosphatidylcholine (1-18:1, 2-18:1) <-> 1-acylglycerophosphocholine (18:1) + cardiolipin (1-18:1, 2-18:1, 3-18:1, 4-16:1) | cytoplasm | - | TAZ1 | -
MLCL (2-18:1, 3-16:0, 4-18:1):PC (1-18:1, 2-18:1) acyltransferase, mitochondrial membrane | monolysocardiolipin (2-18:1, 3-16:0, 4-18:1) + phosphatidylcholine (1-18:1, 2-18:1) <-> 1-acylglycerophosphocholine (18:1) + cardiolipin (1-18:1, 2-18:1, 3-16:0, 4-18:1) | cytoplasm | - | TAZ1 | -
MLCL (2-18:1, 3-16:1, 4-18:1):PC (1-18:1, 2-16:1) acyltransferase, mitochondrial membrane | monolysocardiolipin (2-18:1, 3-16:1, 4-18:1) + phosphatidylcholine (1-18:1, 2-16:1) <-> cardiolipin (1-16:1, 2-18:1, 3-16:1, 4-18:1) + 1-acylglycerophosphocholine (18:1) | cytoplasm | - | TAZ1 | -
MLCL (2-18:1, 3-16:1, 4-18:1):PC (1-16:0, 2-16:1) acyltransferase, mitochondrial membrane | monolysocardiolipin (2-18:1, 3-16:1, 4-18:1) + phosphatidylcholine (1-16:0, 2-16:1) <-> cardiolipin (1-16:1, 2-18:1, 3-16:1, 4-18:1) + 1-acylglycerophosphocholine (16:0) | cytoplasm | - | TAZ1 | -
MLCL (2-18:1, 3-16:1, 4-18:1):PC (1-16:1, 2-16:1) acyltransferase, mitochondrial membrane | monolysocardiolipin (2-18:1, 3-16:1, 4-18:1) + phosphatidylcholine (1-16:1, 2-16:1) <-> cardiolipin (1-16:1, 2-18:1, 3-16:1, 4-18:1) + 1-acylglycerophosphocholine (16:1) | cytoplasm | - | TAZ1 | -
MLCL (2-18:1, 3-16:1, 4-18:1):PC (1-18:0, 2-16:1) acyltransferase, mitochondrial membrane | monolysocardiolipin (2-18:1, 3-16:1, 4-18:1) + phosphatidylcholine (1-18:0, 2-16:1) <-> cardiolipin (1-16:1, 2-18:1, 3-16:1, 4-18:1) + 1-acylglycerophosphocholine (18:0) | cytoplasm | - | TAZ1 | -
MLCL (1-16:1, 2-18:1, 4-18:1):PC (1-16:0, 2-16:1) acyltransferase, mitochondrial membrane | monolysocardiolipin (1-16:1, 2-18:1, 4-18:1) + phosphatidylcholine (1-16:0, 2-16:1) <-> cardiolipin (1-16:1, 2-18:1, 3-16:1, 4-18:1) + 1-acylglycerophosphocholine (16:0) | cytoplasm | - | TAZ1 | -
MLCL (1-16:1, 2-18:1, 4-18:1):PC (1-16:1, 2-16:1) acyltransferase, mitochondrial membrane | monolysocardiolipin (1-16:1, 2-18:1, 4-18:1) + phosphatidylcholine (1-16:1, 2-16:1) <-> cardiolipin (1-16:1, 2-18:1, 3-16:1, 4-18:1) + 1-acylglycerophosphocholine (16:1) | cytoplasm | - | TAZ1 | -
MLCL (1-16:1, 2-18:1, 4-18:1):PC (1-18:0, 2-16:1) acyltransferase, mitochondrial membrane | monolysocardiolipin (1-16:1, 2-18:1, 4-18:1) + phosphatidylcholine (1-18:0, 2-16:1) <-> cardiolipin (1-16:1, 2-18:1, 3-16:1, 4-18:1) + 1-acylglycerophosphocholine (18:0) | cytoplasm | - | TAZ1 | -
MLCL (1-16:1, 2-18:1, 4-18:1):PC (1-18:1, 2-16:1) acyltransferase, mitochondrial membrane | monolysocardiolipin (1-16:1, 2-18:1, 4-18:1) + phosphatidylcholine (1-18:1, 2-16:1) <-> cardiolipin (1-16:1, 2-18:1, 3-16:1, 4-18:1) + 1-acylglycerophosphocholine (18:1) | cytoplasm | - | TAZ1 | -
MLCL (2-18:1, 3-16:1, 4-18:1):PC (1-18:1, 2-18:1) acyltransferase, mitochondrial membrane | monolysocardiolipin (2-18:1, 3-16:1, 4-18:1) + phosphatidylcholine (1-18:1, 2-18:1) <-> 1-acylglycerophosphocholine (18:1) + cardiolipin (1-18:1, 2-18:1, 3-16:1, 4-18:1) | cytoplasm | - | TAZ1 | -
MLCL (1-16:0, 2-16:1, 4-16:1):PC (1-18:1, 2-16:1) acyltransferase, mitochondrial membrane | monolysocardiolipin (1-16:0, 2-16:1, 4-16:1) + phosphatidylcholine (1-18:1, 2-16:1) <-> cardiolipin (1-16:0, 2-16:1, 3-16:1, 4-16:1) + 1-acylglycerophosphocholine (18:1) | cytoplasm | - | TAZ1 | -
MLCL (1-16:0, 2-16:1, 4-16:1):PC (1-16:0, 2-16:1) acyltransferase, mitochondrial membrane | monolysocardiolipin (1-16:0, 2-16:1, 4-16:1) + phosphatidylcholine (1-16:0, 2-16:1) <-> cardiolipin (1-16:0, 2-16:1, 3-16:1, 4-16:1) + 1-acylglycerophosphocholine (16:0) | cytoplasm | - | TAZ1 | -
MLCL (1-16:0, 2-16:1, 4-16:1):PC (1-16:1, 2-16:1) acyltransferase, mitochondrial membrane | monolysocardiolipin (1-16:0, 2-16:1, 4-16:1) + phosphatidylcholine (1-16:1, 2-16:1) <-> cardiolipin (1-16:0, 2-16:1, 3-16:1, 4-16:1) + 1-acylglycerophosphocholine (16:1) | cytoplasm | - | TAZ1 | -
MLCL (1-16:0, 2-16:1, 4-16:1):PC (1-18:0, 2-16:1) acyltransferase, mitochondrial membrane | monolysocardiolipin (1-16:0, 2-16:1, 4-16:1) + phosphatidylcholine (1-18:0, 2-16:1) <-> cardiolipin (1-16:0, 2-16:1, 3-16:1, 4-16:1) + 1-acylglycerophosphocholine (18:0) | cytoplasm | - | TAZ1 | -
MLCL (2-18:1, 3-18:1, 4-16:1):PC (1-18:0, 2-18:1) acyltransferase, mitochondrial membrane | monolysocardiolipin (2-18:1, 3-18:1, 4-16:1) + phosphatidylcholine (1-18:0, 2-18:1) <-> 1-acylglycerophosphocholine (18:0) + cardiolipin (1-18:1, 2-18:1, 3-18:1, 4-16:1) | cytoplasm | - | TAZ1 | -
MLCL (2-18:1, 3-16:0, 4-18:1):PC (1-18:0, 2-18:1) acyltransferase, mitochondrial membrane | monolysocardiolipin (2-18:1, 3-16:0, 4-18:1) + phosphatidylcholine (1-18:0, 2-18:1) <-> 1-acylglycerophosphocholine (18:0) + cardiolipin (1-18:1, 2-18:1, 3-16:0, 4-18:1) | cytoplasm | - | TAZ1 | -
MLCL (2-18:1, 3-16:1, 4-18:1):PC (1-18:0, 2-18:1) acyltransferase, mitochondrial membrane | monolysocardiolipin (2-18:1, 3-16:1, 4-18:1) + phosphatidylcholine (1-18:0, 2-18:1) <-> 1-acylglycerophosphocholine (18:0) + cardiolipin (1-18:1, 2-18:1, 3-16:1, 4-18:1) | cytoplasm | - | TAZ1 | -
MLCL (1-16:0, 2-16:1, 4-16:1):PC (1-18:0, 2-18:1) acyltransferase, mitochondrial membrane | monolysocardiolipin (1-16:0, 2-16:1, 4-16:1) + phosphatidylcholine (1-18:0, 2-18:1) <-> cardiolipin (1-16:0, 2-16:1, 3-18:1, 4-16:1) + 1-acylglycerophosphocholine (18:0) | cytoplasm | - | TAZ1 | -
MLCL (1-16:0, 2-16:1, 4-16:1):PC (1-16:0, 2-18:1) acyltransferase, mitochondrial membrane | monolysocardiolipin (1-16:0, 2-16:1, 4-16:1) + phosphatidylcholine (1-16:0, 2-18:1) <-> cardiolipin (1-16:0, 2-16:1, 3-18:1, 4-16:1) + 1-acylglycerophosphocholine (16:0) | cytoplasm | - | TAZ1 | -
MLCL (1-16:0, 2-16:1, 4-16:1):PC (1-16:1, 2-18:1) acyltransferase, mitochondrial membrane | monolysocardiolipin (1-16:0, 2-16:1, 4-16:1) + phosphatidylcholine (1-16:1, 2-18:1) <-> cardiolipin (1-16:0, 2-16:1, 3-18:1, 4-16:1) + 1-acylglycerophosphocholine (16:1) | cytoplasm | - | TAZ1 | -
MLCL (1-16:0, 2-16:1, 4-16:1):PC (1-18:1, 2-18:1) acyltransferase, mitochondrial membrane | monolysocardiolipin (1-16:0, 2-16:1, 4-16:1) + phosphatidylcholine (1-18:1, 2-18:1) <-> cardiolipin (1-16:0, 2-16:1, 3-18:1, 4-16:1) + 1-acylglycerophosphocholine (18:1) | cytoplasm | - | TAZ1 | -
MLCL (1-16:0, 2-16:1, 4-18:1):PC (1-18:1, 2-16:1) acyltransferase, mitochondrial membrane | monolysocardiolipin (1-16:0, 2-16:1, 4-18:1) + phosphatidylcholine (1-18:1, 2-16:1) <-> cardiolipin (1-16:0, 2-16:1, 3-16:1, 4-18:1) + 1-acylglycerophosphocholine (18:1) | cytoplasm | - | TAZ1 | -
MLCL (1-16:0, 2-16:1, 4-18:1):PC (1-16:0, 2-16:1) acyltransferase, mitochondrial membrane | monolysocardiolipin (1-16:0, 2-16:1, 4-18:1) + phosphatidylcholine (1-16:0, 2-16:1) <-> cardiolipin (1-16:0, 2-16:1, 3-16:1, 4-18:1) + 1-acylglycerophosphocholine (16:0) | cytoplasm | - | TAZ1 | -
MLCL (1-16:0, 2-16:1, 4-18:1):PC (1-16:1, 2-16:1) acyltransferase, mitochondrial membrane | monolysocardiolipin (1-16:0, 2-16:1, 4-18:1) + phosphatidylcholine (1-16:1, 2-16:1) <-> cardiolipin (1-16:0, 2-16:1, 3-16:1, 4-18:1) + 1-acylglycerophosphocholine (16:1) | cytoplasm | - | TAZ1 | -
MLCL (1-16:0, 2-16:1, 4-18:1):PC (1-18:0, 2-16:1) acyltransferase, mitochondrial membrane | monolysocardiolipin (1-16:0, 2-16:1, 4-18:1) + phosphatidylcholine (1-18:0, 2-16:1) <-> cardiolipin (1-16:0, 2-16:1, 3-16:1, 4-18:1) + 1-acylglycerophosphocholine (18:0) | cytoplasm | - | TAZ1 | -
MLCL (1-16:0, 2-16:1, 4-18:1):PC (1-18:0, 2-18:1) acyltransferase, mitochondrial membrane | monolysocardiolipin (1-16:0, 2-16:1, 4-18:1) + phosphatidylcholine (1-18:0, 2-18:1) <-> 1-acylglycerophosphocholine (18:0) + cardiolipin (1-16:0, 2-16:1, 3-18:1, 4-18:1) | cytoplasm | - | TAZ1 | -
MLCL (1-16:1, 2-16:1, 4-18:1):PC (1-18:0, 2-18:1) acyltransferase, mitochondrial membrane | monolysocardiolipin (1-16:1, 2-16:1, 4-18:1) + phosphatidylcholine (1-18:0, 2-18:1) <-> 1-acylglycerophosphocholine (18:0) + cardiolipin (1-16:1, 2-16:1, 3-18:1, 4-18:1) | cytoplasm | - | TAZ1 | -
MLCL (1-18:0, 2-16:1, 4-16:1):PC (1-18:0, 2-16:1) acyltransferase, mitochondrial membrane | monolysocardiolipin (1-18:0, 2-16:1, 4-16:1) + phosphatidylcholine (1-18:0, 2-16:1) <-> cardiolipin (1-18:0, 2-16:1, 3-16:1, 4-16:1) + 1-acylglycerophosphocholine (18:0) | cytoplasm | - | TAZ1 | -
MLCL (1-18:0, 2-16:1, 4-16:1):PC (1-16:0, 2-16:1) acyltransferase, mitochondrial membrane | monolysocardiolipin (1-18:0, 2-16:1, 4-16:1) + phosphatidylcholine (1-16:0, 2-16:1) <-> cardiolipin (1-18:0, 2-16:1, 3-16:1, 4-16:1) + 1-acylglycerophosphocholine (16:0) | cytoplasm | - | TAZ1 | -
MLCL (1-18:0, 2-16:1, 4-16:1):PC (1-16:1, 2-16:1) acyltransferase, mitochondrial membrane | monolysocardiolipin (1-18:0, 2-16:1, 4-16:1) + phosphatidylcholine (1-16:1, 2-16:1) <-> cardiolipin (1-18:0, 2-16:1, 3-16:1, 4-16:1) + 1-acylglycerophosphocholine (16:1) | cytoplasm | - | TAZ1 | -
MLCL (1-18:0, 2-16:1, 4-16:1):PC (1-18:1, 2-16:1) acyltransferase, mitochondrial membrane | monolysocardiolipin (1-18:0, 2-16:1, 4-16:1) + phosphatidylcholine (1-18:1, 2-16:1) <-> cardiolipin (1-18:0, 2-16:1, 3-16:1, 4-16:1) + 1-acylglycerophosphocholine (18:1) | cytoplasm | - | TAZ1 | -
MLCL (1-16:0, 2-16:1, 4-18:1):PC (1-18:1, 2-18:1) acyltransferase, mitochondrial membrane | monolysocardiolipin (1-16:0, 2-16:1, 4-18:1) + phosphatidylcholine (1-18:1, 2-18:1) <-> 1-acylglycerophosphocholine (18:1) + cardiolipin (1-16:0, 2-16:1, 3-18:1, 4-18:1) | cytoplasm | - | TAZ1 | -
MLCL (1-16:1, 2-16:1, 4-18:1):PC (1-18:1, 2-18:1) acyltransferase, mitochondrial membrane | monolysocardiolipin (1-16:1, 2-16:1, 4-18:1) + phosphatidylcholine (1-18:1, 2-18:1) <-> 1-acylglycerophosphocholine (18:1) + cardiolipin (1-16:1, 2-16:1, 3-18:1, 4-18:1) | cytoplasm | - | TAZ1 | -
MLCL (1-18:0, 2-16:1, 4-16:1):PC (1-18:1, 2-18:1) acyltransferase, mitochondrial membrane | monolysocardiolipin (1-18:0, 2-16:1, 4-16:1) + phosphatidylcholine (1-18:1, 2-18:1) <-> cardiolipin (1-18:0, 2-16:1, 3-18:1, 4-16:1) + 1-acylglycerophosphocholine (18:1) | cytoplasm | - | TAZ1 | -
MLCL (1-18:0, 2-16:1, 4-16:1):PC (1-16:0, 2-18:1) acyltransferase, mitochondrial membrane | monolysocardiolipin (1-18:0, 2-16:1, 4-16:1) + phosphatidylcholine (1-16:0, 2-18:1) <-> cardiolipin (1-18:0, 2-16:1, 3-18:1, 4-16:1) + 1-acylglycerophosphocholine (16:0) | cytoplasm | - | TAZ1 | -
MLCL (1-18:0, 2-16:1, 4-16:1):PC (1-16:1, 2-18:1) acyltransferase, mitochondrial membrane | monolysocardiolipin (1-18:0, 2-16:1, 4-16:1) + phosphatidylcholine (1-16:1, 2-18:1) <-> cardiolipin (1-18:0, 2-16:1, 3-18:1, 4-16:1) + 1-acylglycerophosphocholine (16:1) | cytoplasm | - | TAZ1 | -
MLCL (1-18:0, 2-16:1, 4-16:1):PC (1-18:0, 2-18:1) acyltransferase, mitochondrial membrane | monolysocardiolipin (1-18:0, 2-16:1, 4-16:1) + phosphatidylcholine (1-18:0, 2-18:1) <-> cardiolipin (1-18:0, 2-16:1, 3-18:1, 4-16:1) + 1-acylglycerophosphocholine (18:0) | cytoplasm | - | TAZ1 | -
MLCL (1-18:0, 2-16:1, 4-18:1):PC (1-18:0, 2-16:1) acyltransferase, mitochondrial membrane | monolysocardiolipin (1-18:0, 2-16:1, 4-18:1) + phosphatidylcholine (1-18:0, 2-16:1) <-> cardiolipin (1-18:0, 2-16:1, 3-16:1, 4-18:1) + 1-acylglycerophosphocholine (18:0) | cytoplasm | - | TAZ1 | -
MLCL (1-18:0, 2-16:1, 4-18:1):PC (1-16:0, 2-16:1) acyltransferase, mitochondrial membrane | monolysocardiolipin (1-18:0, 2-16:1, 4-18:1) + phosphatidylcholine (1-16:0, 2-16:1) <-> cardiolipin (1-18:0, 2-16:1, 3-16:1, 4-18:1) + 1-acylglycerophosphocholine (16:0) | cytoplasm | - | TAZ1 | -

Subsystem: Glycerophospholipid metabolism